One subsystem of Path2Models BMID000000142781, a genome-scale metabolic model of Pseudanabaena sp. PCC 7367: 30 reactions and 28 genes.
The model assigns no subsystems; reactions are grouped by the KEGG pathway of their KEGG reaction, so a group may be only a fragment of its pathway. Arrows are two-way because the pipeline did not curate directions.

1. ATP:acetate phosphotransferase, EC 2.7.2.1, 2.7.2.15
   acetyl phosphate(2-) + ADP <-> acetate + ATP  (intracellular)
   Genes: Pse7367_3526

2. ATP:acetate adenylyltransferase, EC 6.2.1.1
   H(+) + acetate + ATP <-> diphosphate(3-) + acetyl AMP  (intracellular)
   Genes: Pse7367_2044

3. acetyl adenylate:CoA acetyltransferase, EC 6.2.1.1
   H(+) + AMP + acetyl-CoA(4-) <-> CoA + acetyl AMP  (intracellular)
   Genes: Pse7367_2044

4. diphosphate:acetate phosphotransferase, EC 2.7.2.12
   acetyl phosphate(2-) + phosphate <-> diphosphate(3-) + acetate  (intracellular)
   Genes: Pse7367_3526

5. Acetyl phosphate phosphohydrolase, EC 3.6.1.7
   H2O + acetyl phosphate(2-) <-> H(+) + acetate + phosphate  (intracellular)
   Genes: Pse7367_2650

6. Acetate:CoA ligase (ADP-forming), EC 6.2.1.13
   CoA + acetate + ATP <-> acetyl-CoA(4-) + ADP + phosphate  (intracellular)
   Genes: Pse7367_2044

7. acetyl-CoA:enzyme N6-(dihydrolipoyl)lysine S-acetyltransferase, EC 2.3.1.12
   dihydrolipoylprotein + acetyl-CoA(4-) <-> CoA + [Dihydrolipoyllysine-residue acetyltransferase] S-acetyldihydrolipoyllysine  (intracellular)
   Genes: Pse7367_0465 or Pse7367_0372 or Pse7367_0892 or Pse7367_1232

8. R03270, EC 1.2.4.1
   H(+) + [Dihydrolipoyllysine-residue acetyltransferase] S-acetyldihydrolipoyllysine + Thiamine diphosphate <-> 2-Hydroxyethyl-ThPP + Enzyme N6-(lipoyl)lysine  (intracellular)
   Genes: Pse7367_0372 or Pse7367_1232 or Pse7367_0465 or Pse7367_0892

9. pyruvate:thiamin diphosphate acetaldehydetransferase (decarboxylating), EC 1.2.4.1, 2.2.1.6, 4.1.1.1
   H(+) + H(+) + pyruvate + Thiamine diphosphate <-> CO(2) + 2-Hydroxyethyl-ThPP  (intracellular)
   Genes: Pse7367_0372 or Pse7367_1232 or Pse7367_0140 or Pse7367_0986 or Pse7367_1960 or Pse7367_0465 or Pse7367_0892

10. ATP:oxaloacetate carboxy-lyase (transphosphorylating;phosphoenolpyruvate-forming), EC 4.1.1.49
   CO(2) + ADP + phosphoenolpyruvate <-> ATP + oxaloacetate  (intracellular)
   Genes: Pse7367_1879 or Pse7367_2737

11. (S)-malate:NAD+ oxidoreductase, EC 1.1.1.299, 1.1.1.37, 1.1.1.38
   H(+) + NADH(2-) + oxaloacetate <-> NAD(+) + (S)-malate  (intracellular)
   Genes: Pse7367_0256

12. (S)-malate:NAD+ oxidoreductase (decarboxylating), EC 1.1.1.38, 1.1.1.39, 1.1.1.40, 4.1.1.3
   NAD(+) + (S)-malate <-> NADH(2-) + CO(2) + pyruvate  (intracellular)
   Genes: Pse7367_3556

13. phosphate:oxaloacetate carboxy-lyase (adding phosphate;phosphoenolpyruvate-forming), EC 4.1.1.31
   H(+) + oxaloacetate + phosphate <-> CO(2) + H2O + phosphoenolpyruvate  (intracellular)
   Genes: Pse7367_2737 or Pse7367_1879

14. pyruvate:ferredoxin 2-oxidoreductase (CoA-acetylating), EC 1.2.7.-, 1.2.7.1
   H(+) + CO(2) + reduced ferredoxin + acetyl-CoA(4-) <-> CoA + oxidized ferredoxin + pyruvate  (intracellular)
   Genes: Pse7367_0372 or Pse7367_0465 or Pse7367_0892 or Pse7367_1232

15. (S)-Lactate:NAD+ oxidoreductase, EC 1.1.1.27
   H(+) + NADH(2-) + pyruvate <-> (S)-lactate + NAD(+)  (intracellular)
   Genes: Pse7367_2628

16. (S)-Lactate:ferricytochrome-c 2-oxidoreductase, EC 1.1.2.3
   2 H(+) + pyruvate + 2 ferrocytochrome c <-> (S)-lactate + 2 ferricytochrome c  (intracellular)
   Genes: Pse7367_2628

17. (S)-Lactate:oxaloacetate oxidoreductase, EC 1.1.99.7
   pyruvate + (S)-malate <-> (S)-lactate + oxaloacetate  (intracellular)
   Genes: Pse7367_2628

18. GTP:oxaloacetate carboxy-lyase (adding GTP;phosphoenolpyruvate-forming), EC 4.1.1.32
   H(+) + oxaloacetate + GTP <-> CO(2) + GDP(2-) + phosphoenolpyruvate  (intracellular)
   Genes: Pse7367_1879 or Pse7367_2737

19. ITP:oxaloacetate carboxy-lyase (adding ITP; phosphoenolpyruvate-forming), EC 4.1.1.32, 4.1.1.49
   H(+) + CO(2) + phosphoenolpyruvate + IDP <-> ITP(3-) + oxaloacetate  (intracellular)
   Genes: Pse7367_1879 or Pse7367_2737

20. (S)-malate:NADP+ oxidoreductase, EC 1.1.1.299, 1.1.1.82
   H(+) + oxaloacetate + NADPH <-> NADP(+) + (S)-malate  (intracellular)
   Genes: Pse7367_0256

21. ATP:pyruvate 2-O-phosphotransferase, EC 2.7.1.40
   pyruvate + ATP <-> H(+) + ADP + phosphoenolpyruvate  (intracellular)
   Genes: Pse7367_1022 or Pse7367_2177 or Pse7367_2174 or Pse7367_3238

22. ATP:pyruvate,water phosphotransferase, EC 2.7.9.2
   H2O + pyruvate + ATP <-> 2 H(+) + AMP + phosphoenolpyruvate + phosphate  (intracellular)
   Genes: Pse7367_3238 or Pse7367_1022 or Pse7367_2177

23. NTP:pyruvate O2-phosphotransferase, EC 2.7.1.40
   pyruvate + ribonucleoside triphosphate <-> ribonucleoside diphosphate + phosphoenolpyruvate  (intracellular)
   Genes: Pse7367_1022 or Pse7367_2177 or Pse7367_3238

24. enzyme N6-(dihydrolipoyl)lysine:NAD+ oxidoreductase, EC 1.8.1.4
   H(+) + NADH(2-) + Enzyme N6-(lipoyl)lysine <-> dihydrolipoylprotein + NAD(+)  (intracellular)
   Genes: Pse7367_0892 or Pse7367_0372 or Pse7367_0465 or Pse7367_1232

25. Acetyl-CoA:formate C-acetyltransferase, EC 1.97.1.4, 2.3.1.54
   CoA + pyruvate <-> acetyl-CoA(4-) + formate  (intracellular)
   Genes: Pse7367_0372 or Pse7367_0465 or Pse7367_0892 or Pse7367_1232

26. acetyl-CoA:3-methyl-2-oxobutanoate C-acetyltransferase (thioester-hydrolysing, carboxymethyl-forming), EC 2.3.3.13, 4.1.3.12
   H2O + acetyl-CoA(4-) + 3-methyl-2-oxobutanoate <-> H(+) + CoA + (2S)-2-isopropylmalate(2-)  (intracellular)
   Genes: Pse7367_0080 or Pse7367_3118

27. acetyl-CoA:2-oxoglutarate C-acetyltransferase (thioester-hydrolysing, carboxymethyl forming), EC 2.3.3.14, 4.1.3.21
   H2O + 2-oxoglutarate + acetyl-CoA(4-) <-> H(+) + (2R)-homocitrate + CoA  (intracellular)
   Genes: Pse7367_2223

28. Acetyl-CoA:carbon-dioxide ligase (ADP-forming), EC 6.4.1.2
   H(+) + malonyl-CoA(5-) + ADP + phosphate <-> acetyl-CoA(4-) + ATP + bicarbonate  (intracellular)
   Genes: Pse7367_1569 or Pse7367_2120 or Pse7367_3152

29. (R)-S-Lactoylglutathione methylglyoxal-lyase (isomerizing), EC 4.4.1.5
   methylglyoxal + glutathione <-> (R)-S-lactoylglutathionate(1-)  (intracellular)
   Genes: Pse7367_2212

30. Succinate:ubiquinone oxidoreductase, EC 1.3.5.1
   succinate(2-) + Ubiquinone <-> Ubiquinol + fumarate(2-)  (intracellular)
   Genes: Pse7367_0136 or Pse7367_2871

Genes: Pse7367_0372, Pse7367_1232, Pse7367_0140, Pse7367_0986, Pse7367_1960, Pse7367_0465, Pse7367_0892, Pse7367_2628, Pse7367_1022, Pse7367_2177, Pse7367_2174, Pse7367_3238, Pse7367_1879, Pse7367_2737, Pse7367_0256, Pse7367_0080, Pse7367_3118, Pse7367_2223, Pse7367_3526, Pse7367_2212, Pse7367_3556, Pse7367_2044, Pse7367_1569, Pse7367_2120, Pse7367_3152, Pse7367_2650, Pse7367_0136, Pse7367_2871

Subsystem: Pyruvate metabolism